Tryptophan metabolism in Campylobacter jejuni subsp jejuni LMG 23210
Subsystem of AGORA2 Campylobacter jejuni subsp jejuni LMG 23210, a genome-scale metabolic model of Campylobacter jejuni subsp jejuni LMG 23210, version 2.01. It holds 13 reactions and 17 genes.

- 2-aminomuconate(2-) + H2O + H+ + NADPH -> 2-oxoadipate(2-) + NADP+ + Ammonium in the cytosol. 2-Aminomuconate Reductase (EC 1.5.1.-), encoded by WP_002934777.1.
- chorismate + L-glutamine -> anthranilate + L-glutamate + H+ + Pyruvate in the cytosol. anthranilate synthase (EC 4.1.3.27), encoded by 889237.3.1031_1.peg or 889237.3.1032_2_5.peg.
- anthranilate + 5-Phospho-alpha-D-ribose 1-diphosphate -> Diphosphate + N-(5-Phospho-D-ribosyl)anthranilate in the cytosol. anthranilate phosphoribosyltransferase (EC 2.4.2.18), encoded by 889237.3.1032_2_5.peg.
- N-(5-Phospho-D-ribosyl)anthranilate <-> 1-(2-Carboxyphenylamino)-1-deoxy-D-ribulose 5-phosphate in the cytosol. phosphoribosylanthranilate isomerase (EC 5.3.1.24), encoded by 889237.3.1033_6.peg.
- 1-(2-Carboxyphenylamino)-1-deoxy-D-ribulose 5-phosphate + H+ -> C-(3-Indolyl)-glycerol 3-phosphate + CO2 + H2O in the cytosol. indole-3-glycerol-phosphate synthase (EC 4.1.1.48), encoded by 889237.3.223_9.peg.
- C-(3-Indolyl)-glycerol 3-phosphate + L-serine -> Glyceraldehyde 3-phosphate + H2O + L-tryptophan in the cytosol. tryptophan synthase (indoleglycerol phosphate) (EC 4.2.1.20), encoded by 889237.3.1034_11.peg or 889237.3.1035_10.peg.
- C-(3-Indolyl)-glycerol 3-phosphate <-> Glyceraldehyde 3-phosphate + Indole in the cytosol. (1S,2R)-1-C-(indol-3-yl)glycerol 3-phosphate (EC 4.2.1.20), encoded by (CJE95_RS04165 and CJE95_RS04170) or CJE95_RS01900.
- Indole + L-serine -> H2O + L-tryptophan in the cytosol. tryptophan synthase (indole) (EC 4.2.1.122, 4.2.1.20), encoded by (CJE95_RS04170 and CJE95_RS04165) or CJE95_RS01900.
- chorismate + Ammonium -> anthranilate + H2O + H+ + Pyruvate in the cytosol. anthranilate synthase 2 (EC 4.1.3.27), encoded by CJE95_RS04185 and CJE95_RS04180.
- 5-(beta-Formylethyl)-4,6-dihydroxypicolinate + H2O + NADP+ <-> 5-(beta-Carboxyethyl)-4,6-dihydroxypicolinate + 2 H+ + NADPH in the cytosol. 5-(2-Formylethyl)-4,6-dihydroxypicolinate: NADP+ Oxidoreductase, encoded by WP_002859182.1 or CJE95_RS03785.
- 5-(beta-Formylethyl)-4,6-dihydroxypicolinate + H2O + NAD+ <-> 5-(beta-Carboxyethyl)-4,6-dihydroxypicolinate + 2 H+ + NADH in the cytosol. 5-(2-Formylethyl)-4,6-dihydroxypicolinate: NAD+ Oxidoreductase, encoded by CJE95_RS03785 or WP_002859182.1.
- 2 3-hydroxyanthranilate + 4 O2 -> Cinnavalininate + 2 Hydrogen peroxide + 4 H+ + 2 superoxide in the cytosol. Catalase (EC 1.11.1.6), encoded by CJE95_RS04685 or WP_002869571.1.
- cis,cis-2-amino-3-(3-oxoprop-1-enyl)but-2-enedioate + H+ -> 2-aminomuconate 6-semialdehyde(1-) + CO2 in the cytosol. Picolinic Acid Decarboxylase (EC 4.1.1.45), encoded by WP_002853265.1.

Genes: WP_002934777.1, 889237.3.1032_2_5.peg, 889237.3.1031_1.peg, CJE95_RS04185, CJE95_RS04180, WP_002859182.1, CJE95_RS03785, CJE95_RS04685, WP_002869571.1, 889237.3.223_9.peg, WP_002853265.1, 889237.3.1033_6.peg, 889237.3.1034_11.peg, 889237.3.1035_10.peg, CJE95_RS04170, CJE95_RS04165, CJE95_RS01900